panGardnerella_vaginalis (korem-lab/pymgpipe): Phenylalanine metabolism
Organism: Gardnerella vaginalis
10 reactions.

1. 3-deoxy-D-arabino-heptulosonate 7-phosphate synthetase, EC 2.5.1.54
   D-Erythrose 4-phosphate + Water + Phosphoenolpyruvate → 2-Dehydro-3-deoxy-D-arabino-heptonate 7-phosphate + hydrogenphosphate  (cytosol)

2. 3-dehydroquinate synthase, EC 4.2.3.4
   2-Dehydro-3-deoxy-D-arabino-heptonate 7-phosphate → 3-Dehydroquinate + hydrogenphosphate  (cytosol)

3. 3-dehydroquinate dehydratase, irreversible, EC 4.2.1.10
   3-Dehydroquinate → 3-Dehydroshikimate + Water  (cytosol)

4. shikimate dehydrogenase, EC 1.1.1.25, 1.1.1.282
   3-Dehydroshikimate + proton + Nicotinamide adenine dinucleotide phosphate - reduced ⇌ Nicotinamide adenine dinucleotide phosphate + Shikimate  (cytosol)

5. shikimate kinase, EC 2.7.1.71
   ATP + Shikimate → ADP + proton + Shikimate 5-phosphate  (cytosol)

6. 3-phosphoshikimate 1-carboxyvinyltransferase, EC 2.5.1.19
   Phosphoenolpyruvate + Shikimate 5-phosphate ⇌ 5-O-(1-Carboxyvinyl)-3-phosphoshikimate + hydrogenphosphate  (cytosol)

7. chorismate synthase, EC 4.2.3.5
   5-O-(1-Carboxyvinyl)-3-phosphoshikimate → chorismate + hydrogenphosphate  (cytosol)

8. L-arogenate:2-oxoglutarate aminotransferase
   L-Arogenate + Oxaloacetate ⇌ L-aspartate + Prephenate  (cytosol)

9. prephenate dehydratase, EC 4.2.1.51, 4.2.1.91
   proton + Prephenate → Carbon dioxide + Water + keto-phenylpyruvate  (cytosol)

10. Phenylalanine Transaminase, EC 2.6.1.1, 2.6.1.5, 2.6.1.57
   2-Oxoglutarate + L-phenylalanine ⇌ L-glutamate + keto-phenylpyruvate  (cytosol)